# Cardiolipin synthase (Cardiolipin synthase (CMP-forming), Crls1, UniProt Q80ZM8) (part 13 of 23)

Organism: Mus musculus

## Reactions catalysed
PG(18:1(11Z)/22:5(7Z,10Z,13Z,16Z,19Z)) + CDP-DG(22:6(4Z,7Z,10Z,13Z,16Z,19Z)/22:6(4Z,7Z,10Z,13Z,16Z,19Z)) => CL(18:1(11Z)/22:5(7Z,10Z,13Z,16Z,19Z)/22:6(4Z,7Z,10Z,13Z,16Z,19Z)/22:6(4Z,7Z,10Z,13Z,16Z,19Z)) + Cytidine monophosphate
PG(18:1(11Z)/22:6(4Z,7Z,10Z,13Z,16Z,19Z)) + CDP-DG(18:1(11Z)/22:6(4Z,7Z,10Z,13Z,16Z,19Z)) => CL(18:1(11Z)/22:6(4Z,7Z,10Z,13Z,16Z,19Z)/18:1(11Z)/22:6(4Z,7Z,10Z,13Z,16Z,19Z)) + Cytidine monophosphate
PG(18:1(11Z)/22:6(4Z,7Z,10Z,13Z,16Z,19Z)) + CDP-DG(18:1(9Z)/16:0) => CL(18:1(11Z)/22:6(4Z,7Z,10Z,13Z,16Z,19Z)/18:1(9Z)/16:0) + Cytidine monophosphate
PG(18:1(11Z)/22:6(4Z,7Z,10Z,13Z,16Z,19Z)) + CDP-DG(18:1(9Z)/16:1(9Z)) => CL(18:1(11Z)/22:6(4Z,7Z,10Z,13Z,16Z,19Z)/18:1(9Z)/16:1(9Z)) + Cytidine monophosphate
PG(18:1(11Z)/22:6(4Z,7Z,10Z,13Z,16Z,19Z)) + CDP-DG(18:1(9Z)/18:0) => CL(18:1(11Z)/22:6(4Z,7Z,10Z,13Z,16Z,19Z)/18:1(9Z)/18:0) + Cytidine monophosphate
PG(18:1(11Z)/22:6(4Z,7Z,10Z,13Z,16Z,19Z)) + CDP-DG(18:1(9Z)/18:1(11Z)) => CL(18:1(11Z)/22:6(4Z,7Z,10Z,13Z,16Z,19Z)/18:1(9Z)/18:1(11Z)) + Cytidine monophosphate
PG(18:1(11Z)/22:6(4Z,7Z,10Z,13Z,16Z,19Z)) + CDP-DG(18:1(9Z)/18:1(9Z)) => CL(18:1(11Z)/22:6(4Z,7Z,10Z,13Z,16Z,19Z)/18:1(9Z)/18:1(9Z)) + Cytidine monophosphate
PG(18:1(11Z)/22:6(4Z,7Z,10Z,13Z,16Z,19Z)) + CDP-DG(18:1(9Z)/18:2(9Z,12Z)) => CL(18:1(11Z)/22:6(4Z,7Z,10Z,13Z,16Z,19Z)/18:1(9Z)/18:2(9Z,12Z)) + Cytidine monophosphate
PG(18:1(11Z)/22:6(4Z,7Z,10Z,13Z,16Z,19Z)) + CDP-DG(18:1(9Z)/20:4(5Z,8Z,11Z,14Z)) => CL(18:1(11Z)/22:6(4Z,7Z,10Z,13Z,16Z,19Z)/18:1(9Z)/20:4(5Z,8Z,11Z,14Z)) + Cytidine monophosphate
PG(18:1(11Z)/22:6(4Z,7Z,10Z,13Z,16Z,19Z)) + CDP-DG(18:1(9Z)/22:5(4Z,7Z,10Z,13Z,16Z)) => CL(18:1(11Z)/22:6(4Z,7Z,10Z,13Z,16Z,19Z)/18:1(9Z)/22:5(4Z,7Z,10Z,13Z,16Z)) + Cytidine monophosphate
PG(18:1(11Z)/22:6(4Z,7Z,10Z,13Z,16Z,19Z)) + CDP-DG(18:1(9Z)/22:5(7Z,10Z,13Z,16Z,19Z)) => CL(18:1(11Z)/22:6(4Z,7Z,10Z,13Z,16Z,19Z)/18:1(9Z)/22:5(7Z,10Z,13Z,16Z,19Z)) + Cytidine monophosphate
PG(18:1(11Z)/22:6(4Z,7Z,10Z,13Z,16Z,19Z)) + CDP-DG(18:1(9Z)/22:6(4Z,7Z,10Z,13Z,16Z,19Z)) => CL(18:1(11Z)/22:6(4Z,7Z,10Z,13Z,16Z,19Z)/18:1(9Z)/22:6(4Z,7Z,10Z,13Z,16Z,19Z)) + Cytidine monophosphate
PG(18:1(11Z)/22:6(4Z,7Z,10Z,13Z,16Z,19Z)) + CDP-DG(18:2(9Z,12Z)/18:1(11Z)) => CL(18:1(11Z)/22:6(4Z,7Z,10Z,13Z,16Z,19Z)/18:2(9Z,12Z)/18:1(11Z)) + Cytidine monophosphate
PG(18:1(11Z)/22:6(4Z,7Z,10Z,13Z,16Z,19Z)) + CDP-DG(18:2(9Z,12Z)/18:1(9Z)) => CL(18:1(11Z)/22:6(4Z,7Z,10Z,13Z,16Z,19Z)/18:2(9Z,12Z)/18:1(9Z)) + Cytidine monophosphate
PG(18:1(11Z)/22:6(4Z,7Z,10Z,13Z,16Z,19Z)) + CDP-DG(18:2(9Z,12Z)/18:2(9Z,12Z)) => CL(18:1(11Z)/22:6(4Z,7Z,10Z,13Z,16Z,19Z)/18:2(9Z,12Z)/18:2(9Z,12Z)) + Cytidine monophosphate
PG(18:1(11Z)/22:6(4Z,7Z,10Z,13Z,16Z,19Z)) + CDP-DG(18:2(9Z,12Z)/22:6(4Z,7Z,10Z,13Z,16Z,19Z)) => CL(18:1(11Z)/22:6(4Z,7Z,10Z,13Z,16Z,19Z)/18:2(9Z,12Z)/22:6(4Z,7Z,10Z,13Z,16Z,19Z)) + Cytidine monophosphate
PG(18:1(11Z)/22:6(4Z,7Z,10Z,13Z,16Z,19Z)) + CDP-DG(20:4(5Z,8Z,11Z,14Z)/18:1(11Z)) => CL(18:1(11Z)/22:6(4Z,7Z,10Z,13Z,16Z,19Z)/20:4(5Z,8Z,11Z,14Z)/18:1(11Z)) + Cytidine monophosphate
PG(18:1(11Z)/22:6(4Z,7Z,10Z,13Z,16Z,19Z)) + CDP-DG(20:4(5Z,8Z,11Z,14Z)/18:1(9Z)) => CL(18:1(11Z)/22:6(4Z,7Z,10Z,13Z,16Z,19Z)/20:4(5Z,8Z,11Z,14Z)/18:1(9Z)) + Cytidine monophosphate
PG(18:1(11Z)/22:6(4Z,7Z,10Z,13Z,16Z,19Z)) + CDP-DG(20:4(5Z,8Z,11Z,14Z)/20:4(5Z,8Z,11Z,14Z)) => CL(18:1(11Z)/22:6(4Z,7Z,10Z,13Z,16Z,19Z)/20:4(5Z,8Z,11Z,14Z)/20:4(5Z,8Z,11Z,14Z)) + Cytidine monophosphate
PG(18:1(11Z)/22:6(4Z,7Z,10Z,13Z,16Z,19Z)) + CDP-DG(20:4(5Z,8Z,11Z,14Z)/22:6(4Z,7Z,10Z,13Z,16Z,19Z)) => CL(18:1(11Z)/22:6(4Z,7Z,10Z,13Z,16Z,19Z)/20:4(5Z,8Z,11Z,14Z)/22:6(4Z,7Z,10Z,13Z,16Z,19Z)) + Cytidine monophosphate
PG(18:1(11Z)/22:6(4Z,7Z,10Z,13Z,16Z,19Z)) + CDP-DG(22:5(4Z,7Z,10Z,13Z,16Z)/18:1(11Z)) => CL(18:1(11Z)/22:6(4Z,7Z,10Z,13Z,16Z,19Z)/22:5(4Z,7Z,10Z,13Z,16Z)/18:1(11Z)) + Cytidine monophosphate
PG(18:1(11Z)/22:6(4Z,7Z,10Z,13Z,16Z,19Z)) + CDP-DG(22:5(4Z,7Z,10Z,13Z,16Z)/18:1(9Z)) => CL(18:1(11Z)/22:6(4Z,7Z,10Z,13Z,16Z,19Z)/22:5(4Z,7Z,10Z,13Z,16Z)/18:1(9Z)) + Cytidine monophosphate
PG(18:1(11Z)/22:6(4Z,7Z,10Z,13Z,16Z,19Z)) + CDP-DG(22:5(4Z,7Z,10Z,13Z,16Z)/22:5(4Z,7Z,10Z,13Z,16Z)) => CL(18:1(11Z)/22:6(4Z,7Z,10Z,13Z,16Z,19Z)/22:5(4Z,7Z,10Z,13Z,16Z)/22:5(4Z,7Z,10Z,13Z,16Z)) + Cytidine monophosphate
PG(18:1(11Z)/22:6(4Z,7Z,10Z,13Z,16Z,19Z)) + CDP-DG(22:5(4Z,7Z,10Z,13Z,16Z)/22:5(7Z,10Z,13Z,16Z,19Z)) => CL(18:1(11Z)/22:6(4Z,7Z,10Z,13Z,16Z,19Z)/22:5(4Z,7Z,10Z,13Z,16Z)/22:5(7Z,10Z,13Z,16Z,19Z)) + Cytidine monophosphate
PG(18:1(11Z)/22:6(4Z,7Z,10Z,13Z,16Z,19Z)) + CDP-DG(22:5(4Z,7Z,10Z,13Z,16Z)/22:6(4Z,7Z,10Z,13Z,16Z,19Z)) => CL(18:1(11Z)/22:6(4Z,7Z,10Z,13Z,16Z,19Z)/22:5(4Z,7Z,10Z,13Z,16Z)/22:6(4Z,7Z,10Z,13Z,16Z,19Z)) + Cytidine monophosphate
PG(18:1(11Z)/22:6(4Z,7Z,10Z,13Z,16Z,19Z)) + CDP-DG(22:5(7Z,10Z,13Z,16Z,19Z)/18:1(11Z)) => CL(18:1(11Z)/22:6(4Z,7Z,10Z,13Z,16Z,19Z)/22:5(7Z,10Z,13Z,16Z,19Z)/18:1(11Z)) + Cytidine monophosphate
PG(18:1(11Z)/22:6(4Z,7Z,10Z,13Z,16Z,19Z)) + CDP-DG(22:5(7Z,10Z,13Z,16Z,19Z)/18:1(9Z)) => CL(18:1(11Z)/22:6(4Z,7Z,10Z,13Z,16Z,19Z)/22:5(7Z,10Z,13Z,16Z,19Z)/18:1(9Z)) + Cytidine monophosphate
PG(18:1(11Z)/22:6(4Z,7Z,10Z,13Z,16Z,19Z)) + CDP-DG(22:5(7Z,10Z,13Z,16Z,19Z)/22:5(4Z,7Z,10Z,13Z,16Z)) => CL(18:1(11Z)/22:6(4Z,7Z,10Z,13Z,16Z,19Z)/22:5(7Z,10Z,13Z,16Z,19Z)/22:5(4Z,7Z,10Z,13Z,16Z)) + Cytidine monophosphate
PG(18:1(11Z)/22:6(4Z,7Z,10Z,13Z,16Z,19Z)) + CDP-DG(22:5(7Z,10Z,13Z,16Z,19Z)/22:5(7Z,10Z,13Z,16Z,19Z)) => CL(18:1(11Z)/22:6(4Z,7Z,10Z,13Z,16Z,19Z)/22:5(7Z,10Z,13Z,16Z,19Z)/22:5(7Z,10Z,13Z,16Z,19Z)) + Cytidine monophosphate
PG(18:1(11Z)/22:6(4Z,7Z,10Z,13Z,16Z,19Z)) + CDP-DG(22:5(7Z,10Z,13Z,16Z,19Z)/22:6(4Z,7Z,10Z,13Z,16Z,19Z)) => CL(18:1(11Z)/22:6(4Z,7Z,10Z,13Z,16Z,19Z)/22:5(7Z,10Z,13Z,16Z,19Z)/22:6(4Z,7Z,10Z,13Z,16Z,19Z)) + Cytidine monophosphate
PG(18:1(11Z)/22:6(4Z,7Z,10Z,13Z,16Z,19Z)) + CDP-DG(22:6(4Z,7Z,10Z,13Z,16Z,19Z)/16:0) => CL(18:1(11Z)/22:6(4Z,7Z,10Z,13Z,16Z,19Z)/22:6(4Z,7Z,10Z,13Z,16Z,19Z)/16:0) + Cytidine monophosphate
PG(18:1(11Z)/22:6(4Z,7Z,10Z,13Z,16Z,19Z)) + CDP-DG(22:6(4Z,7Z,10Z,13Z,16Z,19Z)/16:1(9Z)) => CL(18:1(11Z)/22:6(4Z,7Z,10Z,13Z,16Z,19Z)/22:6(4Z,7Z,10Z,13Z,16Z,19Z)/16:1(9Z)) + Cytidine monophosphate
PG(18:1(11Z)/22:6(4Z,7Z,10Z,13Z,16Z,19Z)) + CDP-DG(22:6(4Z,7Z,10Z,13Z,16Z,19Z)/18:0) => CL(18:1(11Z)/22:6(4Z,7Z,10Z,13Z,16Z,19Z)/22:6(4Z,7Z,10Z,13Z,16Z,19Z)/18:0) + Cytidine monophosphate
PG(18:1(11Z)/22:6(4Z,7Z,10Z,13Z,16Z,19Z)) + CDP-DG(22:6(4Z,7Z,10Z,13Z,16Z,19Z)/18:1(11Z)) => CL(18:1(11Z)/22:6(4Z,7Z,10Z,13Z,16Z,19Z)/22:6(4Z,7Z,10Z,13Z,16Z,19Z)/18:1(11Z)) + Cytidine monophosphate
PG(18:1(11Z)/22:6(4Z,7Z,10Z,13Z,16Z,19Z)) + CDP-DG(22:6(4Z,7Z,10Z,13Z,16Z,19Z)/18:1(9Z)) => CL(18:1(11Z)/22:6(4Z,7Z,10Z,13Z,16Z,19Z)/22:6(4Z,7Z,10Z,13Z,16Z,19Z)/18:1(9Z)) + Cytidine monophosphate
PG(18:1(11Z)/22:6(4Z,7Z,10Z,13Z,16Z,19Z)) + CDP-DG(22:6(4Z,7Z,10Z,13Z,16Z,19Z)/18:2(9Z,12Z)) => CL(18:1(11Z)/22:6(4Z,7Z,10Z,13Z,16Z,19Z)/22:6(4Z,7Z,10Z,13Z,16Z,19Z)/18:2(9Z,12Z)) + Cytidine monophosphate
PG(18:1(11Z)/22:6(4Z,7Z,10Z,13Z,16Z,19Z)) + CDP-DG(22:6(4Z,7Z,10Z,13Z,16Z,19Z)/20:4(5Z,8Z,11Z,14Z)) => CL(18:1(11Z)/22:6(4Z,7Z,10Z,13Z,16Z,19Z)/22:6(4Z,7Z,10Z,13Z,16Z,19Z)/20:4(5Z,8Z,11Z,14Z)) + Cytidine monophosphate
PG(18:1(11Z)/22:6(4Z,7Z,10Z,13Z,16Z,19Z)) + CDP-DG(22:6(4Z,7Z,10Z,13Z,16Z,19Z)/22:5(4Z,7Z,10Z,13Z,16Z)) => CL(18:1(11Z)/22:6(4Z,7Z,10Z,13Z,16Z,19Z)/22:6(4Z,7Z,10Z,13Z,16Z,19Z)/22:5(4Z,7Z,10Z,13Z,16Z)) + Cytidine monophosphate
PG(18:1(11Z)/22:6(4Z,7Z,10Z,13Z,16Z,19Z)) + CDP-DG(22:6(4Z,7Z,10Z,13Z,16Z,19Z)/22:5(7Z,10Z,13Z,16Z,19Z)) => CL(18:1(11Z)/22:6(4Z,7Z,10Z,13Z,16Z,19Z)/22:6(4Z,7Z,10Z,13Z,16Z,19Z)/22:5(7Z,10Z,13Z,16Z,19Z)) + Cytidine monophosphate
PG(18:1(11Z)/22:6(4Z,7Z,10Z,13Z,16Z,19Z)) + CDP-DG(22:6(4Z,7Z,10Z,13Z,16Z,19Z)/22:6(4Z,7Z,10Z,13Z,16Z,19Z)) => CL(18:1(11Z)/22:6(4Z,7Z,10Z,13Z,16Z,19Z)/22:6(4Z,7Z,10Z,13Z,16Z,19Z)/22:6(4Z,7Z,10Z,13Z,16Z,19Z)) + Cytidine monophosphate
PG(18:1(9Z)/16:0) + CDP-DG(18:1(9Z)/16:0) => CL(18:1(9Z)/16:0/18:1(9Z)/16:0) + Cytidine monophosphate
PG(18:1(9Z)/16:0) + CDP-DG(18:1(9Z)/16:1(9Z)) => CL(18:1(9Z)/16:0/18:1(9Z)/16:1(9Z)) + Cytidine monophosphate
PG(18:1(9Z)/16:0) + CDP-DG(18:1(9Z)/18:0) => CL(18:1(9Z)/16:0/18:1(9Z)/18:0) + Cytidine monophosphate
PG(18:1(9Z)/16:0) + CDP-DG(18:1(9Z)/18:1(11Z)) => CL(18:1(9Z)/16:0/18:1(9Z)/18:1(11Z)) + Cytidine monophosphate
PG(18:1(9Z)/16:0) + CDP-DG(18:1(9Z)/18:1(9Z)) => CL(18:1(9Z)/16:0/18:1(9Z)/18:1(9Z)) + Cytidine monophosphate
PG(18:1(9Z)/16:0) + CDP-DG(18:1(9Z)/18:2(9Z,12Z)) => CL(18:1(9Z)/16:0/18:1(9Z)/18:2(9Z,12Z)) + Cytidine monophosphate
PG(18:1(9Z)/16:0) + CDP-DG(18:1(9Z)/20:4(5Z,8Z,11Z,14Z)) => CL(18:1(9Z)/16:0/18:1(9Z)/20:4(5Z,8Z,11Z,14Z)) + Cytidine monophosphate
PG(18:1(9Z)/16:0) + CDP-DG(18:1(9Z)/22:5(4Z,7Z,10Z,13Z,16Z)) => CL(18:1(9Z)/16:0/18:1(9Z)/22:5(4Z,7Z,10Z,13Z,16Z)) + Cytidine monophosphate
PG(18:1(9Z)/16:0) + CDP-DG(18:1(9Z)/22:5(7Z,10Z,13Z,16Z,19Z)) => CL(18:1(9Z)/16:0/18:1(9Z)/22:5(7Z,10Z,13Z,16Z,19Z)) + Cytidine monophosphate
PG(18:1(9Z)/16:0) + CDP-DG(18:1(9Z)/22:6(4Z,7Z,10Z,13Z,16Z,19Z)) => CL(18:1(9Z)/16:0/18:1(9Z)/22:6(4Z,7Z,10Z,13Z,16Z,19Z)) + Cytidine monophosphate
PG(18:1(9Z)/16:0) + CDP-DG(18:2(9Z,12Z)/16:0) => CL(18:1(9Z)/16:0/18:2(9Z,12Z)/16:0) + Cytidine monophosphate
PG(18:1(9Z)/16:0) + CDP-DG(18:2(9Z,12Z)/18:1(11Z)) => CL(18:1(9Z)/16:0/18:2(9Z,12Z)/18:1(11Z)) + Cytidine monophosphate
PG(18:1(9Z)/16:0) + CDP-DG(18:2(9Z,12Z)/18:1(9Z)) => CL(18:1(9Z)/16:0/18:2(9Z,12Z)/18:1(9Z)) + Cytidine monophosphate
PG(18:1(9Z)/16:0) + CDP-DG(18:2(9Z,12Z)/18:2(9Z,12Z)) => CL(18:1(9Z)/16:0/18:2(9Z,12Z)/18:2(9Z,12Z)) + Cytidine monophosphate
PG(18:1(9Z)/16:0) + CDP-DG(20:4(5Z,8Z,11Z,14Z)/16:0) => CL(18:1(9Z)/16:0/20:4(5Z,8Z,11Z,14Z)/16:0) + Cytidine monophosphate
PG(18:1(9Z)/16:0) + CDP-DG(20:4(5Z,8Z,11Z,14Z)/18:1(11Z)) => CL(18:1(9Z)/16:0/20:4(5Z,8Z,11Z,14Z)/18:1(11Z)) + Cytidine monophosphate
PG(18:1(9Z)/16:0) + CDP-DG(20:4(5Z,8Z,11Z,14Z)/18:1(9Z)) => CL(18:1(9Z)/16:0/20:4(5Z,8Z,11Z,14Z)/18:1(9Z)) + Cytidine monophosphate
PG(18:1(9Z)/16:0) + CDP-DG(20:4(5Z,8Z,11Z,14Z)/20:4(5Z,8Z,11Z,14Z)) => CL(18:1(9Z)/16:0/20:4(5Z,8Z,11Z,14Z)/20:4(5Z,8Z,11Z,14Z)) + Cytidine monophosphate
PG(18:1(9Z)/16:0) + CDP-DG(22:5(4Z,7Z,10Z,13Z,16Z)/16:0) => CL(18:1(9Z)/16:0/22:5(4Z,7Z,10Z,13Z,16Z)/16:0) + Cytidine monophosphate
PG(18:1(9Z)/16:0) + CDP-DG(22:5(4Z,7Z,10Z,13Z,16Z)/18:1(11Z)) => CL(18:1(9Z)/16:0/22:5(4Z,7Z,10Z,13Z,16Z)/18:1(11Z)) + Cytidine monophosphate
PG(18:1(9Z)/16:0) + CDP-DG(22:5(4Z,7Z,10Z,13Z,16Z)/18:1(9Z)) => CL(18:1(9Z)/16:0/22:5(4Z,7Z,10Z,13Z,16Z)/18:1(9Z)) + Cytidine monophosphate
PG(18:1(9Z)/16:0) + CDP-DG(22:5(4Z,7Z,10Z,13Z,16Z)/22:5(4Z,7Z,10Z,13Z,16Z)) => CL(18:1(9Z)/16:0/22:5(4Z,7Z,10Z,13Z,16Z)/22:5(4Z,7Z,10Z,13Z,16Z)) + Cytidine monophosphate
PG(18:1(9Z)/16:0) + CDP-DG(22:5(4Z,7Z,10Z,13Z,16Z)/22:5(7Z,10Z,13Z,16Z,19Z)) => CL(18:1(9Z)/16:0/22:5(4Z,7Z,10Z,13Z,16Z)/22:5(7Z,10Z,13Z,16Z,19Z)) + Cytidine monophosphate
PG(18:1(9Z)/16:0) + CDP-DG(22:5(7Z,10Z,13Z,16Z,19Z)/16:0) => CL(18:1(9Z)/16:0/22:5(7Z,10Z,13Z,16Z,19Z)/16:0) + Cytidine monophosphate
PG(18:1(9Z)/16:0) + CDP-DG(22:5(7Z,10Z,13Z,16Z,19Z)/18:1(11Z)) => CL(18:1(9Z)/16:0/22:5(7Z,10Z,13Z,16Z,19Z)/18:1(11Z)) + Cytidine monophosphate
PG(18:1(9Z)/16:0) + CDP-DG(22:5(7Z,10Z,13Z,16Z,19Z)/18:1(9Z)) => CL(18:1(9Z)/16:0/22:5(7Z,10Z,13Z,16Z,19Z)/18:1(9Z)) + Cytidine monophosphate
PG(18:1(9Z)/16:0) + CDP-DG(22:5(7Z,10Z,13Z,16Z,19Z)/22:5(4Z,7Z,10Z,13Z,16Z)) => CL(18:1(9Z)/16:0/22:5(7Z,10Z,13Z,16Z,19Z)/22:5(4Z,7Z,10Z,13Z,16Z)) + Cytidine monophosphate
PG(18:1(9Z)/16:0) + CDP-DG(22:5(7Z,10Z,13Z,16Z,19Z)/22:5(7Z,10Z,13Z,16Z,19Z)) => CL(18:1(9Z)/16:0/22:5(7Z,10Z,13Z,16Z,19Z)/22:5(7Z,10Z,13Z,16Z,19Z)) + Cytidine monophosphate
PG(18:1(9Z)/16:0) + CDP-DG(22:6(4Z,7Z,10Z,13Z,16Z,19Z)/16:0) => CL(18:1(9Z)/16:0/22:6(4Z,7Z,10Z,13Z,16Z,19Z)/16:0) + Cytidine monophosphate
PG(18:1(9Z)/16:0) + CDP-DG(22:6(4Z,7Z,10Z,13Z,16Z,19Z)/18:1(11Z)) => CL(18:1(9Z)/16:0/22:6(4Z,7Z,10Z,13Z,16Z,19Z)/18:1(11Z)) + Cytidine monophosphate
PG(18:1(9Z)/16:0) + CDP-DG(22:6(4Z,7Z,10Z,13Z,16Z,19Z)/18:1(9Z)) => CL(18:1(9Z)/16:0/22:6(4Z,7Z,10Z,13Z,16Z,19Z)/18:1(9Z)) + Cytidine monophosphate
PG(18:1(9Z)/16:0) + CDP-DG(22:6(4Z,7Z,10Z,13Z,16Z,19Z)/22:6(4Z,7Z,10Z,13Z,16Z,19Z)) => CL(18:1(9Z)/16:0/22:6(4Z,7Z,10Z,13Z,16Z,19Z)/22:6(4Z,7Z,10Z,13Z,16Z,19Z)) + Cytidine monophosphate
PG(18:1(9Z)/16:1(9Z)) + CDP-DG(18:1(9Z)/16:1(9Z)) => CL(18:1(9Z)/16:1(9Z)/18:1(9Z)/16:1(9Z)) + Cytidine monophosphate
PG(18:1(9Z)/16:1(9Z)) + CDP-DG(18:1(9Z)/18:1(11Z)) => CL(18:1(9Z)/16:1(9Z)/18:1(9Z)/18:1(11Z)) + Cytidine monophosphate
PG(18:1(9Z)/16:1(9Z)) + CDP-DG(18:1(9Z)/18:1(9Z)) => CL(18:1(9Z)/16:1(9Z)/18:1(9Z)/18:1(9Z)) + Cytidine monophosphate
PG(18:1(9Z)/16:1(9Z)) + CDP-DG(18:1(9Z)/18:2(9Z,12Z)) => CL(18:1(9Z)/16:1(9Z)/18:1(9Z)/18:2(9Z,12Z)) + Cytidine monophosphate
PG(18:1(9Z)/16:1(9Z)) + CDP-DG(18:1(9Z)/20:4(5Z,8Z,11Z,14Z)) => CL(18:1(9Z)/16:1(9Z)/18:1(9Z)/20:4(5Z,8Z,11Z,14Z)) + Cytidine monophosphate
PG(18:1(9Z)/16:1(9Z)) + CDP-DG(18:1(9Z)/22:5(4Z,7Z,10Z,13Z,16Z)) => CL(18:1(9Z)/16:1(9Z)/18:1(9Z)/22:5(4Z,7Z,10Z,13Z,16Z)) + Cytidine monophosphate
PG(18:1(9Z)/16:1(9Z)) + CDP-DG(18:1(9Z)/22:5(7Z,10Z,13Z,16Z,19Z)) => CL(18:1(9Z)/16:1(9Z)/18:1(9Z)/22:5(7Z,10Z,13Z,16Z,19Z)) + Cytidine monophosphate
PG(18:1(9Z)/16:1(9Z)) + CDP-DG(18:1(9Z)/22:6(4Z,7Z,10Z,13Z,16Z,19Z)) => CL(18:1(9Z)/16:1(9Z)/18:1(9Z)/22:6(4Z,7Z,10Z,13Z,16Z,19Z)) + Cytidine monophosphate
PG(18:1(9Z)/16:1(9Z)) + CDP-DG(18:2(9Z,12Z)/16:1(9Z)) => CL(18:1(9Z)/16:1(9Z)/18:2(9Z,12Z)/16:1(9Z)) + Cytidine monophosphate
PG(18:1(9Z)/16:1(9Z)) + CDP-DG(18:2(9Z,12Z)/18:1(11Z)) => CL(18:1(9Z)/16:1(9Z)/18:2(9Z,12Z)/18:1(11Z)) + Cytidine monophosphate
PG(18:1(9Z)/16:1(9Z)) + CDP-DG(18:2(9Z,12Z)/18:1(9Z)) => CL(18:1(9Z)/16:1(9Z)/18:2(9Z,12Z)/18:1(9Z)) + Cytidine monophosphate
PG(18:1(9Z)/16:1(9Z)) + CDP-DG(18:2(9Z,12Z)/18:2(9Z,12Z)) => CL(18:1(9Z)/16:1(9Z)/18:2(9Z,12Z)/18:2(9Z,12Z)) + Cytidine monophosphate
PG(18:1(9Z)/16:1(9Z)) + CDP-DG(20:4(5Z,8Z,11Z,14Z)/16:1(9Z)) => CL(18:1(9Z)/16:1(9Z)/20:4(5Z,8Z,11Z,14Z)/16:1(9Z)) + Cytidine monophosphate
PG(18:1(9Z)/16:1(9Z)) + CDP-DG(20:4(5Z,8Z,11Z,14Z)/18:1(11Z)) => CL(18:1(9Z)/16:1(9Z)/20:4(5Z,8Z,11Z,14Z)/18:1(11Z)) + Cytidine monophosphate
PG(18:1(9Z)/16:1(9Z)) + CDP-DG(20:4(5Z,8Z,11Z,14Z)/18:1(9Z)) => CL(18:1(9Z)/16:1(9Z)/20:4(5Z,8Z,11Z,14Z)/18:1(9Z)) + Cytidine monophosphate
PG(18:1(9Z)/16:1(9Z)) + CDP-DG(20:4(5Z,8Z,11Z,14Z)/20:4(5Z,8Z,11Z,14Z)) => CL(18:1(9Z)/16:1(9Z)/20:4(5Z,8Z,11Z,14Z)/20:4(5Z,8Z,11Z,14Z)) + Cytidine monophosphate
PG(18:1(9Z)/16:1(9Z)) + CDP-DG(22:5(4Z,7Z,10Z,13Z,16Z)/16:1(9Z)) => CL(18:1(9Z)/16:1(9Z)/22:5(4Z,7Z,10Z,13Z,16Z)/16:1(9Z)) + Cytidine monophosphate
PG(18:1(9Z)/16:1(9Z)) + CDP-DG(22:5(4Z,7Z,10Z,13Z,16Z)/18:1(11Z)) => CL(18:1(9Z)/16:1(9Z)/22:5(4Z,7Z,10Z,13Z,16Z)/18:1(11Z)) + Cytidine monophosphate
PG(18:1(9Z)/16:1(9Z)) + CDP-DG(22:5(4Z,7Z,10Z,13Z,16Z)/18:1(9Z)) => CL(18:1(9Z)/16:1(9Z)/22:5(4Z,7Z,10Z,13Z,16Z)/18:1(9Z)) + Cytidine monophosphate
PG(18:1(9Z)/16:1(9Z)) + CDP-DG(22:5(4Z,7Z,10Z,13Z,16Z)/22:5(4Z,7Z,10Z,13Z,16Z)) => CL(18:1(9Z)/16:1(9Z)/22:5(4Z,7Z,10Z,13Z,16Z)/22:5(4Z,7Z,10Z,13Z,16Z)) + Cytidine monophosphate
PG(18:1(9Z)/16:1(9Z)) + CDP-DG(22:5(4Z,7Z,10Z,13Z,16Z)/22:5(7Z,10Z,13Z,16Z,19Z)) => CL(18:1(9Z)/16:1(9Z)/22:5(4Z,7Z,10Z,13Z,16Z)/22:5(7Z,10Z,13Z,16Z,19Z)) + Cytidine monophosphate
PG(18:1(9Z)/16:1(9Z)) + CDP-DG(22:5(7Z,10Z,13Z,16Z,19Z)/16:1(9Z)) => CL(18:1(9Z)/16:1(9Z)/22:5(7Z,10Z,13Z,16Z,19Z)/16:1(9Z)) + Cytidine monophosphate
PG(18:1(9Z)/16:1(9Z)) + CDP-DG(22:5(7Z,10Z,13Z,16Z,19Z)/18:1(11Z)) => CL(18:1(9Z)/16:1(9Z)/22:5(7Z,10Z,13Z,16Z,19Z)/18:1(11Z)) + Cytidine monophosphate
PG(18:1(9Z)/16:1(9Z)) + CDP-DG(22:5(7Z,10Z,13Z,16Z,19Z)/18:1(9Z)) => CL(18:1(9Z)/16:1(9Z)/22:5(7Z,10Z,13Z,16Z,19Z)/18:1(9Z)) + Cytidine monophosphate
PG(18:1(9Z)/16:1(9Z)) + CDP-DG(22:5(7Z,10Z,13Z,16Z,19Z)/22:5(4Z,7Z,10Z,13Z,16Z)) => CL(18:1(9Z)/16:1(9Z)/22:5(7Z,10Z,13Z,16Z,19Z)/22:5(4Z,7Z,10Z,13Z,16Z)) + Cytidine monophosphate
PG(18:1(9Z)/16:1(9Z)) + CDP-DG(22:5(7Z,10Z,13Z,16Z,19Z)/22:5(7Z,10Z,13Z,16Z,19Z)) => CL(18:1(9Z)/16:1(9Z)/22:5(7Z,10Z,13Z,16Z,19Z)/22:5(7Z,10Z,13Z,16Z,19Z)) + Cytidine monophosphate
PG(18:1(9Z)/16:1(9Z)) + CDP-DG(22:6(4Z,7Z,10Z,13Z,16Z,19Z)/16:1(9Z)) => CL(18:1(9Z)/16:1(9Z)/22:6(4Z,7Z,10Z,13Z,16Z,19Z)/16:1(9Z)) + Cytidine monophosphate
PG(18:1(9Z)/16:1(9Z)) + CDP-DG(22:6(4Z,7Z,10Z,13Z,16Z,19Z)/18:1(11Z)) => CL(18:1(9Z)/16:1(9Z)/22:6(4Z,7Z,10Z,13Z,16Z,19Z)/18:1(11Z)) + Cytidine monophosphate
PG(18:1(9Z)/16:1(9Z)) + CDP-DG(22:6(4Z,7Z,10Z,13Z,16Z,19Z)/18:1(9Z)) => CL(18:1(9Z)/16:1(9Z)/22:6(4Z,7Z,10Z,13Z,16Z,19Z)/18:1(9Z)) + Cytidine monophosphate
PG(18:1(9Z)/16:1(9Z)) + CDP-DG(22:6(4Z,7Z,10Z,13Z,16Z,19Z)/22:6(4Z,7Z,10Z,13Z,16Z,19Z)) => CL(18:1(9Z)/16:1(9Z)/22:6(4Z,7Z,10Z,13Z,16Z,19Z)/22:6(4Z,7Z,10Z,13Z,16Z,19Z)) + Cytidine monophosphate
PG(18:1(9Z)/18:0) + CDP-DG(18:1(9Z)/16:1(9Z)) => CL(18:1(9Z)/18:0/18:1(9Z)/16:1(9Z)) + Cytidine monophosphate
PG(18:1(9Z)/18:0) + CDP-DG(18:1(9Z)/18:0) => CL(18:1(9Z)/18:0/18:1(9Z)/18:0) + Cytidine monophosphate
PG(18:1(9Z)/18:0) + CDP-DG(18:1(9Z)/18:1(11Z)) => CL(18:1(9Z)/18:0/18:1(9Z)/18:1(11Z)) + Cytidine monophosphate
PG(18:1(9Z)/18:0) + CDP-DG(18:1(9Z)/18:1(9Z)) => CL(18:1(9Z)/18:0/18:1(9Z)/18:1(9Z)) + Cytidine monophosphate
PG(18:1(9Z)/18:0) + CDP-DG(18:1(9Z)/18:2(9Z,12Z)) => CL(18:1(9Z)/18:0/18:1(9Z)/18:2(9Z,12Z)) + Cytidine monophosphate
PG(18:1(9Z)/18:0) + CDP-DG(18:1(9Z)/20:4(5Z,8Z,11Z,14Z)) => CL(18:1(9Z)/18:0/18:1(9Z)/20:4(5Z,8Z,11Z,14Z)) + Cytidine monophosphate
PG(18:1(9Z)/18:0) + CDP-DG(18:1(9Z)/22:5(4Z,7Z,10Z,13Z,16Z)) => CL(18:1(9Z)/18:0/18:1(9Z)/22:5(4Z,7Z,10Z,13Z,16Z)) + Cytidine monophosphate
PG(18:1(9Z)/18:0) + CDP-DG(18:1(9Z)/22:5(7Z,10Z,13Z,16Z,19Z)) => CL(18:1(9Z)/18:0/18:1(9Z)/22:5(7Z,10Z,13Z,16Z,19Z)) + Cytidine monophosphate
PG(18:1(9Z)/18:0) + CDP-DG(18:1(9Z)/22:6(4Z,7Z,10Z,13Z,16Z,19Z)) => CL(18:1(9Z)/18:0/18:1(9Z)/22:6(4Z,7Z,10Z,13Z,16Z,19Z)) + Cytidine monophosphate
PG(18:1(9Z)/18:0) + CDP-DG(18:2(9Z,12Z)/18:0) => CL(18:1(9Z)/18:0/18:2(9Z,12Z)/18:0) + Cytidine monophosphate
PG(18:1(9Z)/18:0) + CDP-DG(18:2(9Z,12Z)/18:1(11Z)) => CL(18:1(9Z)/18:0/18:2(9Z,12Z)/18:1(11Z)) + Cytidine monophosphate
PG(18:1(9Z)/18:0) + CDP-DG(18:2(9Z,12Z)/18:1(9Z)) => CL(18:1(9Z)/18:0/18:2(9Z,12Z)/18:1(9Z)) + Cytidine monophosphate
PG(18:1(9Z)/18:0) + CDP-DG(18:2(9Z,12Z)/18:2(9Z,12Z)) => CL(18:1(9Z)/18:0/18:2(9Z,12Z)/18:2(9Z,12Z)) + Cytidine monophosphate
PG(18:1(9Z)/18:0) + CDP-DG(20:4(5Z,8Z,11Z,14Z)/18:0) => CL(18:1(9Z)/18:0/20:4(5Z,8Z,11Z,14Z)/18:0) + Cytidine monophosphate
PG(18:1(9Z)/18:0) + CDP-DG(20:4(5Z,8Z,11Z,14Z)/18:1(11Z)) => CL(18:1(9Z)/18:0/20:4(5Z,8Z,11Z,14Z)/18:1(11Z)) + Cytidine monophosphate
PG(18:1(9Z)/18:0) + CDP-DG(20:4(5Z,8Z,11Z,14Z)/18:1(9Z)) => CL(18:1(9Z)/18:0/20:4(5Z,8Z,11Z,14Z)/18:1(9Z)) + Cytidine monophosphate
PG(18:1(9Z)/18:0) + CDP-DG(20:4(5Z,8Z,11Z,14Z)/20:4(5Z,8Z,11Z,14Z)) => CL(18:1(9Z)/18:0/20:4(5Z,8Z,11Z,14Z)/20:4(5Z,8Z,11Z,14Z)) + Cytidine monophosphate
PG(18:1(9Z)/18:0) + CDP-DG(22:5(4Z,7Z,10Z,13Z,16Z)/18:0) => CL(18:1(9Z)/18:0/22:5(4Z,7Z,10Z,13Z,16Z)/18:0) + Cytidine monophosphate
PG(18:1(9Z)/18:0) + CDP-DG(22:5(4Z,7Z,10Z,13Z,16Z)/18:1(11Z)) => CL(18:1(9Z)/18:0/22:5(4Z,7Z,10Z,13Z,16Z)/18:1(11Z)) + Cytidine monophosphate
PG(18:1(9Z)/18:0) + CDP-DG(22:5(4Z,7Z,10Z,13Z,16Z)/18:1(9Z)) => CL(18:1(9Z)/18:0/22:5(4Z,7Z,10Z,13Z,16Z)/18:1(9Z)) + Cytidine monophosphate
PG(18:1(9Z)/18:0) + CDP-DG(22:5(4Z,7Z,10Z,13Z,16Z)/22:5(4Z,7Z,10Z,13Z,16Z)) => CL(18:1(9Z)/18:0/22:5(4Z,7Z,10Z,13Z,16Z)/22:5(4Z,7Z,10Z,13Z,16Z)) + Cytidine monophosphate
PG(18:1(9Z)/18:0) + CDP-DG(22:5(4Z,7Z,10Z,13Z,16Z)/22:5(7Z,10Z,13Z,16Z,19Z)) => CL(18:1(9Z)/18:0/22:5(4Z,7Z,10Z,13Z,16Z)/22:5(7Z,10Z,13Z,16Z,19Z)) + Cytidine monophosphate
PG(18:1(9Z)/18:0) + CDP-DG(22:5(7Z,10Z,13Z,16Z,19Z)/18:0) => CL(18:1(9Z)/18:0/22:5(7Z,10Z,13Z,16Z,19Z)/18:0) + Cytidine monophosphate
PG(18:1(9Z)/18:0) + CDP-DG(22:5(7Z,10Z,13Z,16Z,19Z)/18:1(11Z)) => CL(18:1(9Z)/18:0/22:5(7Z,10Z,13Z,16Z,19Z)/18:1(11Z)) + Cytidine monophosphate
PG(18:1(9Z)/18:0) + CDP-DG(22:5(7Z,10Z,13Z,16Z,19Z)/18:1(9Z)) => CL(18:1(9Z)/18:0/22:5(7Z,10Z,13Z,16Z,19Z)/18:1(9Z)) + Cytidine monophosphate
PG(18:1(9Z)/18:0) + CDP-DG(22:5(7Z,10Z,13Z,16Z,19Z)/22:5(4Z,7Z,10Z,13Z,16Z)) => CL(18:1(9Z)/18:0/22:5(7Z,10Z,13Z,16Z,19Z)/22:5(4Z,7Z,10Z,13Z,16Z)) + Cytidine monophosphate
PG(18:1(9Z)/18:0) + CDP-DG(22:5(7Z,10Z,13Z,16Z,19Z)/22:5(7Z,10Z,13Z,16Z,19Z)) => CL(18:1(9Z)/18:0/22:5(7Z,10Z,13Z,16Z,19Z)/22:5(7Z,10Z,13Z,16Z,19Z)) + Cytidine monophosphate
PG(18:1(9Z)/18:0) + CDP-DG(22:6(4Z,7Z,10Z,13Z,16Z,19Z)/18:0) => CL(18:1(9Z)/18:0/22:6(4Z,7Z,10Z,13Z,16Z,19Z)/18:0) + Cytidine monophosphate
PG(18:1(9Z)/18:0) + CDP-DG(22:6(4Z,7Z,10Z,13Z,16Z,19Z)/18:1(11Z)) => CL(18:1(9Z)/18:0/22:6(4Z,7Z,10Z,13Z,16Z,19Z)/18:1(11Z)) + Cytidine monophosphate
PG(18:1(9Z)/18:0) + CDP-DG(22:6(4Z,7Z,10Z,13Z,16Z,19Z)/18:1(9Z)) => CL(18:1(9Z)/18:0/22:6(4Z,7Z,10Z,13Z,16Z,19Z)/18:1(9Z)) + Cytidine monophosphate
PG(18:1(9Z)/18:0) + CDP-DG(22:6(4Z,7Z,10Z,13Z,16Z,19Z)/22:6(4Z,7Z,10Z,13Z,16Z,19Z)) => CL(18:1(9Z)/18:0/22:6(4Z,7Z,10Z,13Z,16Z,19Z)/22:6(4Z,7Z,10Z,13Z,16Z,19Z)) + Cytidine monophosphate
PG(18:1(9Z)/18:1(11Z)) + CDP-DG(18:1(9Z)/18:1(11Z)) => CL(18:1(9Z)/18:1(11Z)/18:1(9Z)/18:1(11Z)) + Cytidine monophosphate
PG(18:1(9Z)/18:1(11Z)) + CDP-DG(18:1(9Z)/18:1(9Z)) => CL(18:1(9Z)/18:1(11Z)/18:1(9Z)/18:1(9Z)) + Cytidine monophosphate
PG(18:1(9Z)/18:1(11Z)) + CDP-DG(18:1(9Z)/18:2(9Z,12Z)) => CL(18:1(9Z)/18:1(11Z)/18:1(9Z)/18:2(9Z,12Z)) + Cytidine monophosphate
PG(18:1(9Z)/18:1(11Z)) + CDP-DG(18:1(9Z)/20:4(5Z,8Z,11Z,14Z)) => CL(18:1(9Z)/18:1(11Z)/18:1(9Z)/20:4(5Z,8Z,11Z,14Z)) + Cytidine monophosphate
PG(18:1(9Z)/18:1(11Z)) + CDP-DG(18:1(9Z)/22:5(4Z,7Z,10Z,13Z,16Z)) => CL(18:1(9Z)/18:1(11Z)/18:1(9Z)/22:5(4Z,7Z,10Z,13Z,16Z)) + Cytidine monophosphate
PG(18:1(9Z)/18:1(11Z)) + CDP-DG(18:1(9Z)/22:5(7Z,10Z,13Z,16Z,19Z)) => CL(18:1(9Z)/18:1(11Z)/18:1(9Z)/22:5(7Z,10Z,13Z,16Z,19Z)) + Cytidine monophosphate
PG(18:1(9Z)/18:1(11Z)) + CDP-DG(18:1(9Z)/22:6(4Z,7Z,10Z,13Z,16Z,19Z)) => CL(18:1(9Z)/18:1(11Z)/18:1(9Z)/22:6(4Z,7Z,10Z,13Z,16Z,19Z)) + Cytidine monophosphate
PG(18:1(9Z)/18:1(11Z)) + CDP-DG(18:2(9Z,12Z)/16:0) => CL(18:1(9Z)/18:1(11Z)/18:2(9Z,12Z)/16:0) + Cytidine monophosphate
PG(18:1(9Z)/18:1(11Z)) + CDP-DG(18:2(9Z,12Z)/16:1(9Z)) => CL(18:1(9Z)/18:1(11Z)/18:2(9Z,12Z)/16:1(9Z)) + Cytidine monophosphate
PG(18:1(9Z)/18:1(11Z)) + CDP-DG(18:2(9Z,12Z)/18:0) => CL(18:1(9Z)/18:1(11Z)/18:2(9Z,12Z)/18:0) + Cytidine monophosphate
PG(18:1(9Z)/18:1(11Z)) + CDP-DG(18:2(9Z,12Z)/18:1(11Z)) => CL(18:1(9Z)/18:1(11Z)/18:2(9Z,12Z)/18:1(11Z)) + Cytidine monophosphate
PG(18:1(9Z)/18:1(11Z)) + CDP-DG(18:2(9Z,12Z)/18:1(9Z)) => CL(18:1(9Z)/18:1(11Z)/18:2(9Z,12Z)/18:1(9Z)) + Cytidine monophosphate
PG(18:1(9Z)/18:1(11Z)) + CDP-DG(18:2(9Z,12Z)/18:2(9Z,12Z)) => CL(18:1(9Z)/18:1(11Z)/18:2(9Z,12Z)/18:2(9Z,12Z)) + Cytidine monophosphate
PG(18:1(9Z)/18:1(11Z)) + CDP-DG(18:2(9Z,12Z)/20:4(5Z,8Z,11Z,14Z)) => CL(18:1(9Z)/18:1(11Z)/18:2(9Z,12Z)/20:4(5Z,8Z,11Z,14Z)) + Cytidine monophosphate
PG(18:1(9Z)/18:1(11Z)) + CDP-DG(18:2(9Z,12Z)/22:5(4Z,7Z,10Z,13Z,16Z)) => CL(18:1(9Z)/18:1(11Z)/18:2(9Z,12Z)/22:5(4Z,7Z,10Z,13Z,16Z)) + Cytidine monophosphate
PG(18:1(9Z)/18:1(11Z)) + CDP-DG(18:2(9Z,12Z)/22:5(7Z,10Z,13Z,16Z,19Z)) => CL(18:1(9Z)/18:1(11Z)/18:2(9Z,12Z)/22:5(7Z,10Z,13Z,16Z,19Z)) + Cytidine monophosphate
PG(18:1(9Z)/18:1(11Z)) + CDP-DG(18:2(9Z,12Z)/22:6(4Z,7Z,10Z,13Z,16Z,19Z)) => CL(18:1(9Z)/18:1(11Z)/18:2(9Z,12Z)/22:6(4Z,7Z,10Z,13Z,16Z,19Z)) + Cytidine monophosphate
PG(18:1(9Z)/18:1(11Z)) + CDP-DG(20:4(5Z,8Z,11Z,14Z)/16:0) => CL(18:1(9Z)/18:1(11Z)/20:4(5Z,8Z,11Z,14Z)/16:0) + Cytidine monophosphate
PG(18:1(9Z)/18:1(11Z)) + CDP-DG(20:4(5Z,8Z,11Z,14Z)/16:1(9Z)) => CL(18:1(9Z)/18:1(11Z)/20:4(5Z,8Z,11Z,14Z)/16:1(9Z)) + Cytidine monophosphate
PG(18:1(9Z)/18:1(11Z)) + CDP-DG(20:4(5Z,8Z,11Z,14Z)/18:0) => CL(18:1(9Z)/18:1(11Z)/20:4(5Z,8Z,11Z,14Z)/18:0) + Cytidine monophosphate